Strigol biosynthesis in an organism or community that the file does not name
Subsystem of Model Exported from COBRA Toolbox (emilpaulitz/PCM), a genome-scale metabolic model of an organism or community that the file does not name. It holds 14 reactions and 4 genes.

1. R08990, EC 1.14.13.-
   O2, oxygen + 2 5-Deoxystrigol + 18.1103 prot_Q7XA78 -> 2 Strigol  (chloroplast)
   Genes: At1g03055
   KEGG R08990; MetaNetX MNXR112476
   Note: Modified to account for stoichiometry; Mechanism unknown

2. (reversible), EC 1.14.13.-
   2 Strigol + 17.2031 prot_Q7XA78 -> O2, oxygen + 2 5-Deoxystrigol  (chloroplast)
   Genes: At1g03055
   KEGG R08990; MetaNetX MNXR112476
   Note: Modified to account for stoichiometry; Mechanism unknown

3. 9-cis-beta-carotene:O2 oxidoreductase (9',10'-cleaving), EC 1.13.11.68
   O2, oxygen + 9-cis-beta-Carotene + 3.75721 prot_Q7XJM2 -> beta-Ionone + 9-cis-10'-Apo-beta-carotenal  (chloroplast)
   Genes: At2g44990
   Rhea 34399, 34400; KEGG R10557; MetaNetX MNXR113887

4. 9-cis-beta-carotene:O2 oxidoreductase (9',10'-cleaving) (reversible), EC 1.13.11.68
   beta-Ionone + 9-cis-10'-Apo-beta-carotenal + 2.85794 prot_Q7XJM2 -> O2, oxygen + 9-cis-beta-Carotene  (chloroplast)
   Genes: At2g44990
   Rhea 34399, 34400; KEGG R10557; MetaNetX MNXR113887

5. 9-cis-10'-apo-beta-carotenal:O2 oxidoreductase (14,15-cleaving, carlactone-forming), EC 1.13.11.69
   2 O2, oxygen + 9-cis-10'-Apo-beta-carotenal + 1.38154 prot_Q8VY26 -> Carlactone + (2E,4E,6E)-7-Hydroxy-4-methylhepta-2,4,6-trienal  (chloroplast)
   Genes: At4g32810
   Rhea 34403, 34404; KEGG R10558; MetaNetX MNXR196378

6. 9-cis-10'-apo-beta-carotenal:O2 oxidoreductase (14,15-cleaving, carlactone-forming) (reversible), EC 1.13.11.69
   Carlactone + (2E,4E,6E)-7-Hydroxy-4-methylhepta-2,4,6-trienal + 2.99764 prot_Q8VY26 -> 2 O2, oxygen + 9-cis-10'-Apo-beta-carotenal  (chloroplast)
   Genes: At4g32810
   Rhea 34403, 34404; KEGG R10558; MetaNetX MNXR196378

7. R13560, EC 1.14.-.-
   3 O2, oxygen + 2 Carlactone + 77.3159 prot_B9DFU2 -> 2 H2O, water + 2 (11R)-Carlactonoic acid  (chloroplast)
   Genes: At2g26170
   KEGG R13560
   Note: Modified to account for stoichiometry; Mechanism unknown

8. (reversible), EC 1.14.-.-
   2 H2O, water + 2 (11R)-Carlactonoic acid + 74.5908 prot_B9DFU2 -> 3 O2, oxygen + 2 Carlactone  (chloroplast)
   Genes: At2g26170
   KEGG R13560
   Note: Modified to account for stoichiometry; Mechanism unknown

9. R13563, EC 5.2.1.14
   O2, oxygen + 2 (11R)-Carlactonoic acid + 27.0913 prot_Q7XA78 -> 2 H2O, water + 2 5-Deoxystrigol  (chloroplast)
   Genes: At1g03055
   KEGG R13563
   Note: Modified to account for stoichiometry; Mechanism unknown

10. (reversible), EC 5.2.1.14
   2 H2O, water + 2 5-Deoxystrigol + 18.1103 prot_Q7XA78 -> O2, oxygen + 2 (11R)-Carlactonoic acid  (chloroplast)
   Genes: At1g03055
   KEGG R13563
   Note: Modified to account for stoichiometry; Mechanism unknown

11. beta-carotene 9-cis-all-trans isomerase (reversible), EC 5.2.1.14
   9-cis-beta-Carotene + 136.574 prot_Q7XA78 -> beta-Carotene  (chloroplast)
   Genes: At1g03055
   Rhea 34455, 34456; KEGG R10282; MetaNetX MNXR113639

12. beta-carotene 9-cis-all-trans isomerase, EC 5.2.1.14
   beta-Carotene + 136.574 prot_Q7XA78 -> 9-cis-beta-Carotene  (chloroplast)
   Genes: At1g03055
   Rhea 34455, 34456; KEGG R10282; MetaNetX MNXR113639

13. Strigol transporter
   Strigol [chloroplast] -> Strigol [cytosol]

Boundary reactions, chloroplast, leaves the system: (2E,4E,6E)-7-Hydroxy-4-methylhepta-2,4,6-trienal.

Genes: At1g03055, At2g44990, At4g32810, At2g26170